ecModel_batch (SysBioChalmers/EnzymeConstrained_humanModels): Bile acid biosynthesis (part 2 of 2)
Organism: Homo sapiens
242 reactions and 64 genes.

131. (No1)
   5beta-cholestan-3alpha,7alpha,12alpha,24(S),27-pentol [mitochondria] + NADPH [mitochondria] + O2 [mitochondria] + 0.0038052 prot_Q02318 [extracellular] => 3alpha,7alpha,12alpha,24(S)-tetrahydroxy-5beta-cholestan-27-al [mitochondria] + H+ [mitochondria] + H2O [mitochondria] + NADP+ [mitochondria]
   Genes: CYP27A1

132. (No1)
   3alpha,7alpha,12alpha,24(S)-tetrahydroxy-5beta-cholestan-27-al [mitochondria] + 3 H+ [mitochondria] + NADPH [mitochondria] + O2 [mitochondria] + 0.0038052 prot_Q02318 [extracellular] => H2O [mitochondria] + NADP+ [mitochondria] + tetraHCA [mitochondria]
   Genes: CYP27A1

133. (No1)
   5beta-cholestan-3alpha,7alpha,24(S)-triol [mitochondria] + H+ [mitochondria] + NADPH [mitochondria] + O2 [mitochondria] + 0.0038052 prot_Q02318 [extracellular] => 5beta-cholestan-3alpha,7alpha,24(S),27-tetrol [mitochondria] + H2O [mitochondria] + NADP+ [mitochondria]
   Genes: CYP27A1

134. (No1)
   5beta-cholestan-3alpha,7alpha,24(S),27-tetrol [mitochondria] + NADPH [mitochondria] + O2 [mitochondria] + 0.0038052 prot_Q02318 [extracellular] => 3alpha,7alpha,24(S)-trihydroxy-5beta-cholestan-27-al [mitochondria] + H+ [mitochondria] + H2O [mitochondria] + NADP+ [mitochondria]
   Genes: CYP27A1

135. (No1)
   3alpha,7alpha,24(S)-trihydroxy-5beta-cholestan-27-al [mitochondria] + H+ [mitochondria] + NADPH [mitochondria] + O2 [mitochondria] + 0.0038052 prot_Q02318 [extracellular] => 3,7,24THCA [mitochondria] + H2O [mitochondria] + NADP+ [mitochondria]
   Genes: CYP27A1

136. (arm)
   ATP + CoA + tetraHCA => pmet_HMR_1754  (cytosol)
   Genes: SLC27A5 or SLC27A2

137. (No1)
   0.00017815 prot_Q9Y2P5 [extracellular] + pmet_HMR_1754 [cytosol] => 25(R)TetraHCA-CoA [cytosol] + AMP [cytosol] + H2O [cytosol] + PPi [cytosol]
   Genes: SLC27A5

138. (No2)
   0.0095785 prot_O14975 [extracellular] + pmet_HMR_1754 [cytosol] => 25(R)TetraHCA-CoA [cytosol] + AMP [cytosol] + H2O [cytosol] + PPi [cytosol]
   Genes: SLC27A2

139. (arm)
   3,7,24THCA + ATP + CoA + 2 H+ => pmet_HMR_1756  (cytosol)
   Genes: SLC27A5 or SLC27A2

140. (No1)
   0.00017815 prot_Q9Y2P5 [extracellular] + pmet_HMR_1756 [cytosol] => 3,7,24THCA-CoA [cytosol] + AMP [cytosol] + H2O [cytosol] + PPi [cytosol]
   Genes: SLC27A5

141. (No2)
   0.0095785 prot_O14975 [extracellular] + pmet_HMR_1756 [cytosol] => 3,7,24THCA-CoA [cytosol] + AMP [cytosol] + H2O [cytosol] + PPi [cytosol]
   Genes: SLC27A2

142. (No1)
   25(R)TetraHCA-CoA [peroxisome] + 4.5612e-06 prot_Q9UHK6 [extracellular] => (24R,25R)3alpha,7alpha,12alpha,24-tetrahydroxy-5beta-cholestanoyl-CoA [peroxisome]
   Genes: AMACR

143. (No1)
   3,7,24THCA-CoA [peroxisome] + 4.5612e-06 prot_Q9UHK6 [extracellular] => (24R,25R)3alpha,7alpha,24-trihydroxy-5beta-cholestanoyl-CoA [peroxisome]
   Genes: AMACR

144. (No1)
   cholesterol [mitochondria] + H+ [mitochondria] + NADPH [mitochondria] + O2 [mitochondria] + 0.023742 prot_Q02318 [extracellular] => 27-hydroxycholesterol [mitochondria] + H2O [mitochondria] + NADP+ [mitochondria]
   Genes: CYP27A1

145. (No1)
   cholesterol [mitochondria] + H+ [mitochondria] + NADPH [mitochondria] + O2 [mitochondria] + 5.2659e-08 prot_O95992 [extracellular] => 26-hydroxycholesterol [mitochondria] + H2O [mitochondria] + NADP+ [mitochondria]
   Genes: CH25H

146. (No1)
   26-hydroxycholesterol [mitochondria] + NADP+ [mitochondria] + 0.0038052 prot_Q02318 [extracellular] => 3beta-hydroxy-5-cholestenal [mitochondria] + H+ [mitochondria] + NADPH [mitochondria]
   Genes: CYP27A1

147. (No1)
   3beta-hydroxy-5-cholestenal [mitochondria] + H2O [mitochondria] + NADP+ [mitochondria] + 0.0038052 prot_Q02318 [extracellular] => 3beta-hydroxy-5-cholestene-27-oate [mitochondria] + H+ [mitochondria] + NADPH [mitochondria]
   Genes: CYP27A1

148. (No1)
   3beta-hydroxy-5-cholestene-27-oate [mitochondria] + H+ [mitochondria] + NADPH [mitochondria] + O2 [mitochondria] + 0.0038052 prot_Q02318 [extracellular] => 3beta,7alpha-dihydroxy-5-cholestenoate [mitochondria] + H2O [mitochondria] + NADP+ [mitochondria]
   Genes: CYP27A1

149. (No1)
   3beta,7alpha-dihydroxy-5-cholestenoate [mitochondria] + NADP+ [mitochondria] + 0.0038052 prot_Q02318 [extracellular] => 7alpha-hydroxy-3-oxo-4-cholestenoic acid [mitochondria] + H+ [mitochondria] + NADPH [mitochondria]
   Genes: CYP27A1

150. (reversible) (No1)
   3beta-hydroxy-5-cholestene-27-oate [mitochondria] + H+ [mitochondria] + NADPH [mitochondria] + 0.0038052 prot_Q02318 [extracellular] => 3beta-hydroxy-5-cholestenal [mitochondria] + H2O [mitochondria] + NADP+ [mitochondria]
   Genes: CYP27A1

151. (reversible) (No1)
   3beta-hydroxy-5-cholestenal [mitochondria] + H+ [mitochondria] + NADPH [mitochondria] + 0.0038052 prot_Q02318 [extracellular] => 26-hydroxycholesterol [mitochondria] + NADP+ [mitochondria]
   Genes: CYP27A1

152. (No1)
   26-hydroxycholesterol [mitochondria] + H+ [mitochondria] + NADPH [mitochondria] + O2 [mitochondria] + 0.0038052 prot_Q02318 [extracellular] => cholest-5-ene-3beta,7alpha,27-triol [mitochondria] + H2O [mitochondria] + NADP+ [mitochondria]
   Genes: CYP27A1

153. (No1)
   cholest-5-ene-3beta,7alpha,27-triol [mitochondria] + NADPH [mitochondria] + O2 [mitochondria] + 0.0038052 prot_Q02318 [extracellular] => 3beta,7alpha-dihydroxy-5-cholestenoate [mitochondria] + H+ [mitochondria] + H2O [mitochondria] + NADP+ [mitochondria]
   Genes: CYP27A1

154. (No1)
   cholesterol [cytosol] + H+ [cytosol] + NADPH [cytosol] + O2 [cytosol] + 5.2659e-08 prot_O95992 [extracellular] => 26-hydroxycholesterol [cytosol] + H2O [cytosol] + NADP+ [cytosol]
   Genes: CH25H

155. (No1)
   26-hydroxycholesterol [cytosol] + H+ [cytosol] + NADPH [cytosol] + O2 [cytosol] + 0.0038052 prot_Q02318 [extracellular] => cholest-5-ene-3beta,7alpha,27-triol [cytosol] + H2O [cytosol] + NADP+ [cytosol]
   Genes: CYP27A1

156. (No1)
   cholest-5-ene-3beta,7alpha,27-triol [cytosol] + NAD+ [cytosol] + 0.0015753 prot_Q9H2F3 [extracellular] => 4-cholesten-7alpha,27-diol-3-one [cytosol] + H+ [cytosol] + NADH [cytosol]
   Genes: HSD3B7

157. (No1)
   4-cholesten-7alpha,27-diol-3-one [cytosol] + H+ [cytosol] + NADPH [cytosol] + O2 [cytosol] + 0.00061492 prot_Q9UNU6 [extracellular] => 4-cholesten-7alpha,12alpha,27-triol-3-one [cytosol] + H2O [cytosol] + NADP+ [cytosol]
   Genes: CYP8B1

158. (No1)
   4-cholesten-7alpha,12alpha,27-triol-3-one [cytosol] + H+ [cytosol] + NADPH [cytosol] + 0.0014245 prot_P51857 [extracellular] => 5beta-cholestan-7alpha,12alpha,27-triol-3-one [cytosol] + NADP+ [cytosol]
   Genes: AKR1D1

159. (No1)
   5beta-cholestan-7alpha,12alpha,27-triol-3-one [cytosol] + H+ [cytosol] + NADPH [cytosol] + 0.0036075 prot_P17516 [extracellular] => 5beta-cholestane-3alpha,7alpha,12alpha,26-tetrol [cytosol] + NADP+ [cytosol]
   Genes: AKR1C4

160. (No1)
   4-cholesten-7alpha,27-diol-3-one [cytosol] + H+ [cytosol] + NADPH [cytosol] + 0.0014245 prot_P51857 [extracellular] => 5beta-cholestan-7alpha,27-diol-3-one [cytosol] + NADP+ [cytosol]
   Genes: AKR1D1

161. (No1)
   5beta-cholestan-7alpha,27-diol-3-one [cytosol] + H+ [cytosol] + NADPH [cytosol] + 0.0036075 prot_P17516 [extracellular] => 5beta-cholestane-3alpha,7alpha,26-triol [cytosol] + NADP+ [cytosol]
   Genes: AKR1C4

162. (No1)
   5beta-cholestan-3alpha,7alpha,12alpha-triol [endoplasmic reticulum] + H+ [endoplasmic reticulum] + NADPH [endoplasmic reticulum] + O2 [endoplasmic reticulum] + 2.1786e-05 prot_P08684 [extracellular] => 5beta-cholestane-3alpha,7alpha,12alpha,25-tetrol [endoplasmic reticulum] + H2O [endoplasmic reticulum] + NADP+ [endoplasmic reticulum]
   Genes: CYP3A4

163. (No1)
   5beta-cholestane-3alpha,7alpha,12alpha,25-tetrol [endoplasmic reticulum] + H+ [endoplasmic reticulum] + NADPH [endoplasmic reticulum] + O2 [endoplasmic reticulum] + 0.0038052 prot_Q02318 [extracellular] => 5beta-cholestane-3alpha,7alpha,12alpha,24s,25-pentol [endoplasmic reticulum] + H2O [endoplasmic reticulum] + NADP+ [endoplasmic reticulum]
   Genes: CYP27A1

164. (reversible) (arm)
   5beta-cholestane-3alpha,7alpha,12alpha,24s,25-pentol + NADP+ => pmet_HMR_1813_REV  (endoplasmic reticulum)
   Genes: HSD3B7 or DHRS2 or RDH10 or CBR4 or CTBP1 or RDH13 or BDH2 or HSD11B1L or HSD11B2 or WWOX or AKR1C1 or ADH5 or AKR1B10 or HSD17B11 or AKR1C4 or HSD17B8 or AKR1B15 or RDH14

165. (reversible) (No1)
   0.0015753 prot_Q9H2F3 [extracellular] + pmet_HMR_1813_REV [endoplasmic reticulum] => 3alpha,7alpha,12alpha,25-tetrahydroxy-5beta-cholestane-24-one [endoplasmic reticulum] + H+ [endoplasmic reticulum] + NADPH [endoplasmic reticulum]
   Genes: HSD3B7

166. (arm)
   3alpha,7alpha,12alpha,25-tetrahydroxy-5beta-cholestane-24-one + H+ + NADPH => pmet_HMR_1813  (endoplasmic reticulum)
   Genes: HSD3B7 or DHRS2 or RDH10 or CBR4 or CTBP1 or RDH13 or BDH2 or HSD11B1L or HSD11B2 or WWOX or AKR1C1 or ADH5 or AKR1B10 or HSD17B11 or AKR1C4 or HSD17B8 or AKR1B15 or RDH14

167. (No1)
   0.0015753 prot_Q9H2F3 [extracellular] + pmet_HMR_1813 [endoplasmic reticulum] => 5beta-cholestane-3alpha,7alpha,12alpha,24s,25-pentol [endoplasmic reticulum] + NADP+ [endoplasmic reticulum]
   Genes: HSD3B7

168. (No2)
   1.5518e-06 prot_Q13268 [extracellular] + pmet_HMR_1813 [endoplasmic reticulum] => 5beta-cholestane-3alpha,7alpha,12alpha,24s,25-pentol [endoplasmic reticulum] + NADP+ [endoplasmic reticulum]
   Genes: DHRS2

169. (No3)
   0.50505 prot_Q8IZV5 [extracellular] + pmet_HMR_1813 [endoplasmic reticulum] => 5beta-cholestane-3alpha,7alpha,12alpha,24s,25-pentol [endoplasmic reticulum] + NADP+ [endoplasmic reticulum]
   Genes: RDH10

170. (No4)
   1.5518e-06 prot_Q8N4T8 [extracellular] + pmet_HMR_1813 [endoplasmic reticulum] => 5beta-cholestane-3alpha,7alpha,12alpha,24s,25-pentol [endoplasmic reticulum] + NADP+ [endoplasmic reticulum]
   Genes: CBR4

171. (No5)
   1.5518e-06 prot_Q13363 [extracellular] + pmet_HMR_1813 [endoplasmic reticulum] => 5beta-cholestane-3alpha,7alpha,12alpha,24s,25-pentol [endoplasmic reticulum] + NADP+ [endoplasmic reticulum]
   Genes: CTBP1

172. (No6)
   1.5518e-06 prot_Q8NBN7 [extracellular] + pmet_HMR_1813 [endoplasmic reticulum] => 5beta-cholestane-3alpha,7alpha,12alpha,24s,25-pentol [endoplasmic reticulum] + NADP+ [endoplasmic reticulum]
   Genes: RDH13

173. (No7)
   0.00054825 prot_Q9BUT1 [extracellular] + pmet_HMR_1813 [endoplasmic reticulum] => 5beta-cholestane-3alpha,7alpha,12alpha,24s,25-pentol [endoplasmic reticulum] + NADP+ [endoplasmic reticulum]
   Genes: BDH2

174. (No8)
   1.5518e-06 prot_Q7Z5J1 [extracellular] + pmet_HMR_1813 [endoplasmic reticulum] => 5beta-cholestane-3alpha,7alpha,12alpha,24s,25-pentol [endoplasmic reticulum] + NADP+ [endoplasmic reticulum]
   Genes: HSD11B1L

175. (No9)
   1.5518e-06 prot_P80365 [extracellular] + pmet_HMR_1813 [endoplasmic reticulum] => 5beta-cholestane-3alpha,7alpha,12alpha,24s,25-pentol [endoplasmic reticulum] + NADP+ [endoplasmic reticulum]
   Genes: HSD11B2

176. (No10)
   1.5518e-06 prot_Q9NZC7 [extracellular] + pmet_HMR_1813 [endoplasmic reticulum] => 5beta-cholestane-3alpha,7alpha,12alpha,24s,25-pentol [endoplasmic reticulum] + NADP+ [endoplasmic reticulum]
   Genes: WWOX

177. (No11)
   0.00019425 prot_Q04828 [extracellular] + pmet_HMR_1813 [endoplasmic reticulum] => 5beta-cholestane-3alpha,7alpha,12alpha,24s,25-pentol [endoplasmic reticulum] + NADP+ [endoplasmic reticulum]
   Genes: AKR1C1

178. (No12)
   5.7774e-08 prot_P11766 [extracellular] + pmet_HMR_1813 [endoplasmic reticulum] => 5beta-cholestane-3alpha,7alpha,12alpha,24s,25-pentol [endoplasmic reticulum] + NADP+ [endoplasmic reticulum]
   Genes: ADH5

179. (No13)
   1.5518e-06 prot_O60218 [extracellular] + pmet_HMR_1813 [endoplasmic reticulum] => 5beta-cholestane-3alpha,7alpha,12alpha,24s,25-pentol [endoplasmic reticulum] + NADP+ [endoplasmic reticulum]
   Genes: AKR1B10

180. (No14)
   4.7893e-05 prot_Q8NBQ5 [extracellular] + pmet_HMR_1813 [endoplasmic reticulum] => 5beta-cholestane-3alpha,7alpha,12alpha,24s,25-pentol [endoplasmic reticulum] + NADP+ [endoplasmic reticulum]
   Genes: HSD17B11

181. (No15)
   0.0036075 prot_P17516 [extracellular] + pmet_HMR_1813 [endoplasmic reticulum] => 5beta-cholestane-3alpha,7alpha,12alpha,24s,25-pentol [endoplasmic reticulum] + NADP+ [endoplasmic reticulum]
   Genes: AKR1C4

182. (No16)
   4.7893e-05 prot_Q92506 [extracellular] + pmet_HMR_1813 [endoplasmic reticulum] => 5beta-cholestane-3alpha,7alpha,12alpha,24s,25-pentol [endoplasmic reticulum] + NADP+ [endoplasmic reticulum]
   Genes: HSD17B8

183. (No17)
   4.7893e-05 prot_C9JRZ8 [extracellular] + pmet_HMR_1813 [endoplasmic reticulum] => 5beta-cholestane-3alpha,7alpha,12alpha,24s,25-pentol [endoplasmic reticulum] + NADP+ [endoplasmic reticulum]
   Genes: AKR1B15

184. (No18)
   1.5518e-06 prot_Q9HBH5 [extracellular] + pmet_HMR_1813 [endoplasmic reticulum] => 5beta-cholestane-3alpha,7alpha,12alpha,24s,25-pentol [endoplasmic reticulum] + NADP+ [endoplasmic reticulum]
   Genes: RDH14

185. (reversible) (No2)
   1.1067e-06 prot_Q13268 [extracellular] + pmet_HMR_1813_REV [endoplasmic reticulum] => 3alpha,7alpha,12alpha,25-tetrahydroxy-5beta-cholestane-24-one [endoplasmic reticulum] + H+ [endoplasmic reticulum] + NADPH [endoplasmic reticulum]
   Genes: DHRS2

186. (reversible) (No3)
   0.15432 prot_Q8IZV5 [extracellular] + pmet_HMR_1813_REV [endoplasmic reticulum] => 3alpha,7alpha,12alpha,25-tetrahydroxy-5beta-cholestane-24-one [endoplasmic reticulum] + H+ [endoplasmic reticulum] + NADPH [endoplasmic reticulum]
   Genes: RDH10

187. (reversible) (No4)
   1.1067e-06 prot_Q8N4T8 [extracellular] + pmet_HMR_1813_REV [endoplasmic reticulum] => 3alpha,7alpha,12alpha,25-tetrahydroxy-5beta-cholestane-24-one [endoplasmic reticulum] + H+ [endoplasmic reticulum] + NADPH [endoplasmic reticulum]
   Genes: CBR4

188. (reversible) (No5)
   1.1067e-06 prot_Q13363 [extracellular] + pmet_HMR_1813_REV [endoplasmic reticulum] => 3alpha,7alpha,12alpha,25-tetrahydroxy-5beta-cholestane-24-one [endoplasmic reticulum] + H+ [endoplasmic reticulum] + NADPH [endoplasmic reticulum]
   Genes: CTBP1

189. (reversible) (No6)
   1.1067e-06 prot_Q8NBN7 [extracellular] + pmet_HMR_1813_REV [endoplasmic reticulum] => 3alpha,7alpha,12alpha,25-tetrahydroxy-5beta-cholestane-24-one [endoplasmic reticulum] + H+ [endoplasmic reticulum] + NADPH [endoplasmic reticulum]
   Genes: RDH13

190. (reversible) (No7)
   0.00054825 prot_Q9BUT1 [extracellular] + pmet_HMR_1813_REV [endoplasmic reticulum] => 3alpha,7alpha,12alpha,25-tetrahydroxy-5beta-cholestane-24-one [endoplasmic reticulum] + H+ [endoplasmic reticulum] + NADPH [endoplasmic reticulum]
   Genes: BDH2

191. (reversible) (No8)
   1.1067e-06 prot_Q7Z5J1 [extracellular] + pmet_HMR_1813_REV [endoplasmic reticulum] => 3alpha,7alpha,12alpha,25-tetrahydroxy-5beta-cholestane-24-one [endoplasmic reticulum] + H+ [endoplasmic reticulum] + NADPH [endoplasmic reticulum]
   Genes: HSD11B1L

192. (reversible) (No9)
   1.1067e-06 prot_P80365 [extracellular] + pmet_HMR_1813_REV [endoplasmic reticulum] => 3alpha,7alpha,12alpha,25-tetrahydroxy-5beta-cholestane-24-one [endoplasmic reticulum] + H+ [endoplasmic reticulum] + NADPH [endoplasmic reticulum]
   Genes: HSD11B2

193. (reversible) (No10)
   1.1067e-06 prot_Q9NZC7 [extracellular] + pmet_HMR_1813_REV [endoplasmic reticulum] => 3alpha,7alpha,12alpha,25-tetrahydroxy-5beta-cholestane-24-one [endoplasmic reticulum] + H+ [endoplasmic reticulum] + NADPH [endoplasmic reticulum]
   Genes: WWOX

194. (reversible) (No11)
   0.00018275 prot_Q04828 [extracellular] + pmet_HMR_1813_REV [endoplasmic reticulum] => 3alpha,7alpha,12alpha,25-tetrahydroxy-5beta-cholestane-24-one [endoplasmic reticulum] + H+ [endoplasmic reticulum] + NADPH [endoplasmic reticulum]
   Genes: AKR1C1

195. (reversible) (No12)
   9.812e-07 prot_P11766 [extracellular] + pmet_HMR_1813_REV [endoplasmic reticulum] => 3alpha,7alpha,12alpha,25-tetrahydroxy-5beta-cholestane-24-one [endoplasmic reticulum] + H+ [endoplasmic reticulum] + NADPH [endoplasmic reticulum]
   Genes: ADH5

196. (reversible) (No13)
   1.1067e-06 prot_O60218 [extracellular] + pmet_HMR_1813_REV [endoplasmic reticulum] => 3alpha,7alpha,12alpha,25-tetrahydroxy-5beta-cholestane-24-one [endoplasmic reticulum] + H+ [endoplasmic reticulum] + NADPH [endoplasmic reticulum]
   Genes: AKR1B10

197. (reversible) (No14)
   4.7893e-05 prot_Q8NBQ5 [extracellular] + pmet_HMR_1813_REV [endoplasmic reticulum] => 3alpha,7alpha,12alpha,25-tetrahydroxy-5beta-cholestane-24-one [endoplasmic reticulum] + H+ [endoplasmic reticulum] + NADPH [endoplasmic reticulum]
   Genes: HSD17B11

198. (reversible) (No15)
   1.1067e-06 prot_P17516 [extracellular] + pmet_HMR_1813_REV [endoplasmic reticulum] => 3alpha,7alpha,12alpha,25-tetrahydroxy-5beta-cholestane-24-one [endoplasmic reticulum] + H+ [endoplasmic reticulum] + NADPH [endoplasmic reticulum]
   Genes: AKR1C4

199. (reversible) (No16)
   4.7893e-05 prot_Q92506 [extracellular] + pmet_HMR_1813_REV [endoplasmic reticulum] => 3alpha,7alpha,12alpha,25-tetrahydroxy-5beta-cholestane-24-one [endoplasmic reticulum] + H+ [endoplasmic reticulum] + NADPH [endoplasmic reticulum]
   Genes: HSD17B8

200. (reversible) (No17)
   4.7893e-05 prot_C9JRZ8 [extracellular] + pmet_HMR_1813_REV [endoplasmic reticulum] => 3alpha,7alpha,12alpha,25-tetrahydroxy-5beta-cholestane-24-one [endoplasmic reticulum] + H+ [endoplasmic reticulum] + NADPH [endoplasmic reticulum]
   Genes: AKR1B15

201. (reversible) (No18)
   1.1067e-06 prot_Q9HBH5 [extracellular] + pmet_HMR_1813_REV [endoplasmic reticulum] => 3alpha,7alpha,12alpha,25-tetrahydroxy-5beta-cholestane-24-one [endoplasmic reticulum] + H+ [endoplasmic reticulum] + NADPH [endoplasmic reticulum]
   Genes: RDH14

202. (No1)
   glycolithocholate [cytosol] + PAPS [cytosol] + 0.010381 prot_Q06520 [extracellular] => H+ [cytosol] + PAP [cytosol] + sulfoglycolithocholate [cytosol]
   Genes: SULT2A1

203. (No1)
   cysteine [cytosol] + O2 [cytosol] + 0.0001634 prot_Q16878 [extracellular] => 3-sulfinoalanine [cytosol]
   Genes: CDO1

204. (No1)
   3-sulfinoalanine [cytosol] + 4.7402e-05 prot_Q9Y600 [extracellular] => CO2 [cytosol] + hypotaurine [cytosol]
   Genes: CSAD

205. (reversible) (No1)
   hypotaurine [cytosol] + 5.144e-05 prot_Q96SZ5 [extracellular] => cysteamine [cytosol] + O2 [cytosol]
   Genes: ADO

206. (No1)
   cysteamine [cytosol] + O2 [cytosol] + 5.144e-05 prot_Q96SZ5 [extracellular] => hypotaurine [cytosol]
   Genes: ADO

207. (No1)
   L-cysteate [cytosol] + 4.7402e-05 prot_Q9Y600 [extracellular] => CO2 [cytosol] + taurine [cytosol]
   Genes: CSAD

208. (arm)
   chenodeoxycholoyl-CoA + H2O => pmet_HMR_1718  (cytosol)
   Genes: ACOT7 or ACOT2 or ACOT1

209. (No1)
   8.4175e-07 prot_O00154 [extracellular] + pmet_HMR_1718 [cytosol] => chenodiol [cytosol] + CoA [cytosol]
   Genes: ACOT7

210. (No1)
   chenodiol [cytosol] + H+ [cytosol] + PAPS [cytosol] + 0.010381 prot_Q06520 [extracellular] => PAP [cytosol] + sulfochenodeoxycholate [cytosol]
   Genes: SULT2A1

211. (No1)
   H2O [cytosol] + sulfochenodeoxycholate [cytosol] + 4.2867e-05 prot_P08842 [extracellular] => chenodiol [cytosol] + H+ [cytosol] + sulfate [cytosol]
   Genes: STS

212. (reversible) (arm)
   ATP + chenodiol + CoA => pmet_HMR_1726_REV  (cytosol)
   Genes: SLC27A5 or SLC27A2

213. (reversible) (No1)
   0.00017815 prot_Q9Y2P5 [extracellular] + pmet_HMR_1726_REV [cytosol] => AMP [cytosol] + chenodeoxycholoyl-CoA [cytosol] + PPi [cytosol]
   Genes: SLC27A5

214. (arm)
   AMP + chenodeoxycholoyl-CoA + PPi => pmet_HMR_1726  (cytosol)
   Genes: SLC27A5 or SLC27A2

215. (No1)
   0.00017815 prot_Q9Y2P5 [extracellular] + pmet_HMR_1726 [cytosol] => ATP [cytosol] + chenodiol [cytosol] + CoA [cytosol]
   Genes: SLC27A5

216. (No2)
   0.00023148 prot_O14975 [extracellular] + pmet_HMR_1726 [cytosol] => ATP [cytosol] + chenodiol [cytosol] + CoA [cytosol]
   Genes: SLC27A2

217. (reversible) (No2)
   0.0095785 prot_O14975 [extracellular] + pmet_HMR_1726_REV [cytosol] => AMP [cytosol] + chenodeoxycholoyl-CoA [cytosol] + PPi [cytosol]
   Genes: SLC27A2

218. (No2)
   8.4175e-07 prot_P49753 [extracellular] + pmet_HMR_1718 [cytosol] => chenodiol [cytosol] + CoA [cytosol]
   Genes: ACOT2

219. (No3)
   8.4175e-07 prot_Q86TX2 [extracellular] + pmet_HMR_1718 [cytosol] => chenodiol [cytosol] + CoA [cytosol]
   Genes: ACOT1

220. (arm)
   AMP + chenodeoxycholoyl-CoA + PPi => pmet_HMR_1727  (endoplasmic reticulum)
   Genes: SLC27A5 or SLC27A2

221. (No1)
   0.00017815 prot_Q9Y2P5 [extracellular] + pmet_HMR_1727 [endoplasmic reticulum] => ATP [endoplasmic reticulum] + chenodiol [endoplasmic reticulum] + CoA [endoplasmic reticulum]
   Genes: SLC27A5

222. (reversible) (arm)
   ATP + chenodiol + CoA => pmet_HMR_1727_REV  (endoplasmic reticulum)
   Genes: SLC27A5 or SLC27A2

223. (reversible) (No1)
   0.00017815 prot_Q9Y2P5 [extracellular] + pmet_HMR_1727_REV [endoplasmic reticulum] => AMP [endoplasmic reticulum] + chenodeoxycholoyl-CoA [endoplasmic reticulum] + PPi [endoplasmic reticulum]
   Genes: SLC27A5

224. (reversible) (No2)
   0.0095785 prot_O14975 [extracellular] + pmet_HMR_1727_REV [endoplasmic reticulum] => AMP [endoplasmic reticulum] + chenodeoxycholoyl-CoA [endoplasmic reticulum] + PPi [endoplasmic reticulum]
   Genes: SLC27A2

225. (No2)
   0.00023148 prot_O14975 [extracellular] + pmet_HMR_1727 [endoplasmic reticulum] => ATP [endoplasmic reticulum] + chenodiol [endoplasmic reticulum] + CoA [endoplasmic reticulum]
   Genes: SLC27A2

226. (No1)
   5beta-cholestane-3alpha,7alpha,12alpha,27-tetraol [mitochondria] + H+ [mitochondria] + NADPH [mitochondria] + O2 [mitochondria] + 0.0038052 prot_Q02318 [extracellular] => 5beta-cholestane-3alpha,7alpha,12alpha,27,27-pentaol [mitochondria] + H2O [mitochondria] + NADP+ [mitochondria]
   Genes: CYP27A1

227. (reversible) (No1)
   5beta-cholestane-3alpha,7alpha,12alpha,27,27-pentaol [mitochondria] + 0.0038052 prot_Q02318 [extracellular] => 3alpha,7alpha,12alpha-trihydroxy-5beta-cholestan-27-al [mitochondria] + H2O [mitochondria]
   Genes: CYP27A1

228. (No1)
   3alpha,7alpha,12alpha-trihydroxy-5beta-cholestan-27-al [mitochondria] + H+ [mitochondria] + NADH [mitochondria] + 0.0038052 prot_Q02318 [extracellular] => 5beta-cholestane-3alpha,7alpha,12alpha,27-tetraol [mitochondria] + NAD+ [mitochondria]
   Genes: CYP27A1

229. (reversible) (No1)
   5beta-cholestane-3alpha,7alpha,12alpha,27-tetraol [mitochondria] + NAD+ [mitochondria] + 0.0038052 prot_Q02318 [extracellular] => 3alpha,7alpha,12alpha-trihydroxy-5beta-cholestan-27-al [mitochondria] + H+ [mitochondria] + NADH [mitochondria]
   Genes: CYP27A1

230. (No1)
   3alpha,7alpha,12alpha-trihydroxy-5beta-cholestan-27-al [mitochondria] + H2O [mitochondria] + 0.0038052 prot_Q02318 [extracellular] => 5beta-cholestane-3alpha,7alpha,12alpha,27,27-pentaol [mitochondria]
   Genes: CYP27A1

231. (arm)
   3alpha,12alpha-dihydroxy-5beta-cholanate + ATP + CoA => pmet_HMR_1832  (cytosol)
   Genes: SLC27A5 or SLC27A2

232. (No1)
   0.00017815 prot_Q9Y2P5 [extracellular] + pmet_HMR_1832 [cytosol] => AMP [cytosol] + deoxycholoyl-CoA [cytosol] + PPi [cytosol]
   Genes: SLC27A5

233. (reversible) (arm)
   AMP + deoxycholoyl-CoA + PPi => pmet_HMR_1832_REV  (cytosol)
   Genes: SLC27A5 or SLC27A2

234. (reversible) (No1)
   0.00017815 prot_Q9Y2P5 [extracellular] + pmet_HMR_1832_REV [cytosol] => 3alpha,12alpha-dihydroxy-5beta-cholanate [cytosol] + ATP [cytosol] + CoA [cytosol]
   Genes: SLC27A5

235. (reversible) (No2)
   0.00023148 prot_O14975 [extracellular] + pmet_HMR_1832_REV [cytosol] => 3alpha,12alpha-dihydroxy-5beta-cholanate [cytosol] + ATP [cytosol] + CoA [cytosol]
   Genes: SLC27A2

236. (No2)
   0.0095785 prot_O14975 [extracellular] + pmet_HMR_1832 [cytosol] => AMP [cytosol] + deoxycholoyl-CoA [cytosol] + PPi [cytosol]
   Genes: SLC27A2

237. (arm)
   3alpha,12alpha-dihydroxy-5beta-cholanate + ATP + CoA => pmet_HMR_1833  (endoplasmic reticulum)
   Genes: SLC27A5 or SLC27A2

238. (No1)
   0.00017815 prot_Q9Y2P5 [extracellular] + pmet_HMR_1833 [endoplasmic reticulum] => AMP [endoplasmic reticulum] + deoxycholoyl-CoA [endoplasmic reticulum] + PPi [endoplasmic reticulum]
   Genes: SLC27A5

239. (reversible) (arm)
   AMP + deoxycholoyl-CoA + PPi => pmet_HMR_1833_REV  (endoplasmic reticulum)
   Genes: SLC27A5 or SLC27A2

240. (reversible) (No1)
   0.00017815 prot_Q9Y2P5 [extracellular] + pmet_HMR_1833_REV [endoplasmic reticulum] => 3alpha,12alpha-dihydroxy-5beta-cholanate [endoplasmic reticulum] + ATP [endoplasmic reticulum] + CoA [endoplasmic reticulum]
   Genes: SLC27A5

241. (reversible) (No2)
   0.00023148 prot_O14975 [extracellular] + pmet_HMR_1833_REV [endoplasmic reticulum] => 3alpha,12alpha-dihydroxy-5beta-cholanate [endoplasmic reticulum] + ATP [endoplasmic reticulum] + CoA [endoplasmic reticulum]
   Genes: SLC27A2

242. (No2)
   0.0095785 prot_O14975 [extracellular] + pmet_HMR_1833 [endoplasmic reticulum] => AMP [endoplasmic reticulum] + deoxycholoyl-CoA [endoplasmic reticulum] + PPi [endoplasmic reticulum]
   Genes: SLC27A2